Transport, solvent extrusion in an organism or community that the file does not name
Subsystem of SRR9220014.asm1 (Gibbons-Lab/2021_microbiome_course_data), a genome-scale metabolic model of an organism or community that the file does not name. It holds 19 reactions and 11 genes.
The model file names no subsystems; reactions are grouped by the subsystem or pathway that their identifiers have in BiGG, VMH, KEGG or MetaCyc, so a group may be only a fragment of its pathway.

1. Ampicilin  transport out via proton antiport TtgABC system  cytoplasmexternal
   Ampicillin [cytosol] + H+ [periplasm] => Ampicillin [extracellular space] + H+ [cytosol]
   Genes: (k141_1709_72 and k141_1709_73 and k141_1709_74) or (k141_2357_32 and k141_2357_33 and k141_90_12)

2. Ampicilin  transport out via proton antiport TtgABC system  periplasmexternal
   Ampicillin [periplasm] + H+ [periplasm] => Ampicillin [extracellular space] + H+ [cytosol]
   Genes: (k141_1709_72 and k141_1709_73 and k141_1709_74) or (k141_2357_32 and k141_2357_33 and k141_90_12)

3. Chloramphenicol extrusion
   Chloramphenicol [cytosol] + H+ [periplasm] => Chloramphenicol [extracellular space] + H+ [cytosol]
   Genes: (k141_1709_72 and k141_1709_73 and k141_1709_74) or (k141_2357_32 and k141_2357_33 and k141_90_12)

4. Chloramphenicol extrusion via ABC system
   ATP [cytosol] + Chloramphenicol [cytosol] + H2O [cytosol] => ADP [cytosol] + Chloramphenicol [extracellular space] + H+ [cytosol] + Phosphate [cytosol]
   Genes: k141_2383_300

5. Formaldehyde extrusion pump
   Formaldehyde [cytosol] + H+ [periplasm] => Formaldehyde [extracellular space] + H+ [cytosol]
   Genes: k141_1709_7 and k141_270_6

6. Formaldehyde extrusion  pp
   Formaldehyde [cytosol] + H+ [periplasm] => Formaldehyde [periplasm] + H+ [cytosol]
   Genes: k141_1699_7

7. Indole 3 acetic acid export  periplasm
   H+ [periplasm] + Indole 3 acetate [cytosol] => H+ [cytosol] + Indole 3 acetate [periplasm]

8. Indole transport out via proton antiport  cytosolexternal
   H+ [periplasm] + Indole [cytosol] => H+ [cytosol] + Indole [extracellular space]
   Genes: (k141_1709_72 and k141_1709_73 and k141_1709_74) or (k141_2357_32 and k141_2357_33 and k141_90_12)

9. Indole transport out via proton antiport  periplasmexternal
   H+ [periplasm] + Indole [periplasm] => H+ [cytosol] + Indole [extracellular space]
   Genes: (k141_1709_72 and k141_1709_73 and k141_1709_74) or (k141_2357_32 and k141_2357_33 and k141_90_12)

10. M xylene  transport out via proton antiport  cytosolexternal
   H+ [periplasm] + M-Xylene [cytosol] => H+ [cytosol] + M-Xylene [extracellular space]
   Genes: (k141_1709_72 and k141_1709_73 and k141_1709_74) or (k141_2357_32 and k141_2357_33 and k141_90_12)

11. M xylene transport out via proton antiport  periplasmexternal
   H+ [periplasm] + M-Xylene [periplasm] => H+ [cytosol] + M-Xylene [extracellular space]
   Genes: (k141_1709_72 and k141_1709_73 and k141_1709_74) or (k141_2357_32 and k141_2357_33 and k141_90_12)

12. Phenylethanol extrusiont via ABC system
   ATP [cytosol] + H2O [cytosol] + Phenylethyl alcohol [cytosol] => ADP [cytosol] + H+ [cytosol] + Phenylethyl alcohol [extracellular space] + Phosphate [cytosol]
   Genes: k141_2383_300

13. P xylene  transport out via proton antiport  cytosolexternal
   H+ [periplasm] + P-methyltoluene [cytosol] => H+ [cytosol] + P-methyltoluene [extracellular space]
   Genes: (k141_1709_72 and k141_1709_73 and k141_1709_74) or (k141_2357_32 and k141_2357_33 and k141_90_12)

14. P xylene transport out via proton antiport  periplasmexternal
   H+ [periplasm] + P-methyltoluene [periplasm] => H+ [cytosol] + P-methyltoluene [extracellular space]
   Genes: (k141_1709_72 and k141_1709_73 and k141_1709_74) or (k141_2357_32 and k141_2357_33 and k141_90_12)

15. Toluene  transport out via proton antiport  cytosolexternal
   H+ [periplasm] + Toluene [cytosol] => H+ [cytosol] + Toluene [extracellular space]
   Genes: (k141_1709_72 and k141_1709_73 and k141_1709_74) or (k141_2357_32 and k141_2357_33 and k141_90_12)

16. Toluene  transport out via proton antiport  cytosolperiplasm
   H+ [periplasm] + Toluene [cytosol] => H+ [cytosol] + Toluene [periplasm]
   Genes: k141_2036_83

17. Toluene transport out via proton antiport  periplasmexternal
   H+ [periplasm] + Toluene [periplasm] => H+ [cytosol] + Toluene [extracellular space]
   Genes: (k141_1709_72 and k141_1709_73 and k141_1709_74) or (k141_2357_32 and k141_2357_33 and k141_90_12)

18. Tetracycline transport via TtgABC  system
   H+ [periplasm] + Tetracycline [cytosol] => H+ [cytosol] + Tetracycline [extracellular space]
   Genes: (k141_1709_72 and k141_1709_73 and k141_1709_74) or (k141_2357_32 and k141_2357_33 and k141_90_12)

19. Tetracycline Efflux  MSF
   H+ [periplasm] + Tetracycline [cytosol] => H+ [cytosol] + Tetracycline [periplasm]
   Genes: k141_2036_83